Cardiolipin Biosynthesis CL(i-12:0/i-24:0/i-14:0/i-14:0) (SMP0054766, PW055674)

Organism: Homo sapiens
Category: Disease

Summary
Cardiolipin (CL) is an important component of the inner mitochondrial membrane where it constitutes about 20% of the total lipid composition. It is essential for the optimal function of numerous enzymes that are involved in mitochondrial energy metabolism. (Wikipedia) Cardiolipin biosynthesis occurs mainly in the mitochondria, but there also exists an alternative synthesis route for CDP-diacylglycerol that takes place in the endoplasmic reticulum. This second route may supplement this pathway. All membrane-localized enzymes are coloured dark green in the image. First, dihydroxyacetone phosphate (or glycerone phosphate) from glycolysis is used by the cytosolic enzyme glycerol-3-phosphate dehydrogenase [NAD(+)] to synthesize sn-glycerol 3-phosphate. Second, the mitochondrial outer membrane enzyme glycerol-3-phosphate acyltransferase esterifies an acyl-group to the sn-1 position of sn-glycerol 3-phosphate to form 1-acyl-sn-glycerol 3-phosphate (lysophosphatidic acid or LPA). Third, the enzyme 1-acyl-sn-glycerol-3-phosphate acyltransferase converts LPA into phosphatidic acid (PA or 1,2-diacyl-sn-glycerol 3-phosphate) by esterifying an acyl-group to the sn-2 position of the glycerol backbone. PA is then transferred to the inner mitochondrial membrane to continue cardiolipin synthesis. Fourth, magnesium-dependent phosphatidate cytidylyltransferase catalyzes the conversion of PA into CDP-diacylglycerol. Fifth, CDP-diacylglycerol--glycerol-3-phosphate 3-phosphatidyltransferase synthesizes phosphatidylglycerophosphate (PGP). Sixth, phosphatidylglycerophosphatase and protein-tyrosine phosphatase dephosphorylates PGP to form phosphatidylglycerol (PG). Last, cardiolipin synthase catalyzes the synthesis of cardiolipin by transferring a phosphatidyl group from a second CDP-diacylglycerol to PG. It requires a divalent metal cation cofactor. Newly synthesized cardiolipins undergo remodeling, a process carried out by the enzyme tafazzin. A mutated tafazzin gene disrupts this post-synthetic remodeling and causes Barth syndrome (BTHS), an X-linked human disease (PMID: 16973164). BTHS patients seem to lack acyl specificity and consequently, many potential cardiolipin species can exist (PMID: 16226238).

Proteins
Phosphatidate cytidylyltransferase 2 (CDS2, O95674); Cardiolipin synthase (CRLS1, Q9UJA2); CDP-diacylglycerol--glycerol-3-phosphate 3-phosphatidyltransferase, mitochondrial (PGS1, Q32NB8); Glycerol-3-phosphate acyltransferase 1, mitochondrial (GPAM, Q9HCL2); Glycerol-3-phosphate dehydrogenase [NAD(+)], cytoplasmic (GPD1, P21695); Phosphatidylglycerophosphatase and protein-tyrosine phosphatase 1 (PTPMT1, Q8WUK0); 1-acyl-sn-glycerol-3-phosphate acyltransferase epsilon (AGPAT5, Q9NUQ2)

Metabolites
CDP-DG(i-12:0/i-24:0); CDP-DG(i-14:0/i-14:0); CL(i-12:0/i-24:0/i-14:0/i-14:0); Coenzyme A; Cytidine monophosphate; Cytidine triphosphate; Dihydroxyacetone phosphate; Glycerol 3-phosphate; Hydrogen Ion; Isododecanoyl-CoA; Isotetracosanoyl-CoA; LPA(i-12:0/0:0); NAD; NADH; PA(i-12:0/i-24:0); PG(i-12:0/i-24:0); PGP(i-12:0/i-24:0); Phosphate; Pyrophosphate; Water

Reactions and transport
1. NADH + Dihydroxyacetone phosphate + Hydrogen Ion => NAD + Glycerol 3-phosphate; catalysed by Glycerol-3-phosphate dehydrogenase [NAD(+)], cytoplasmic (GPD1)
2. Isododecanoyl-CoA + Glycerol 3-phosphate => Coenzyme A + LPA(i-12:0/0:0); catalysed by Glycerol-3-phosphate acyltransferase 1, mitochondrial (GPAM)
3. LPA(i-12:0/0:0) + Isotetracosanoyl-CoA => Coenzyme A + PA(i-12:0/i-24:0); catalysed by 1-acyl-sn-glycerol-3-phosphate acyltransferase epsilon (AGPAT5)
4. PA(i-12:0/i-24:0) + Cytidine triphosphate => CDP-DG(i-12:0/i-24:0) + Pyrophosphate; catalysed by Phosphatidate cytidylyltransferase 2 (CDS2); EC 2.7.7.41
5. CDP-DG(i-12:0/i-24:0) + Glycerol 3-phosphate => Cytidine monophosphate + PGP(i-12:0/i-24:0); catalysed by CDP-diacylglycerol--glycerol-3-phosphate 3-phosphatidyltransferase, mitochondrial (PGS1); EC 2.7.8.5
6. Water + PGP(i-12:0/i-24:0) => PG(i-12:0/i-24:0) + Phosphate; catalysed by Phosphatidylglycerophosphatase and protein-tyrosine phosphatase 1 (PTPMT1)
7. PG(i-12:0/i-24:0) + CDP-DG(i-14:0/i-14:0) => CL(i-12:0/i-24:0/i-14:0/i-14:0) + Cytidine monophosphate; catalysed by Cardiolipin synthase (CRLS1)

Linked pathways
Glycolysis via Dihydroxyacetone phosphate

References
PMID 16678169, PMID 21173190, PMID 22409430, PMID 18238778, PMID 16460752, PMID 24549054, PMID 7772607, PMID 14702039, PMID 17974005